Aminoacyl-tRNA biosynthesis in Saprospira grandis (strain Lewin)
Subsystem of Path2Models BMID000000140803, a genome-scale metabolic model of Saprospira grandis (strain Lewin). It holds 22 reactions and 22 genes.
The model assigns no subsystems; reactions are grouped by the KEGG pathway of their KEGG reaction, so a group may be only a fragment of its pathway. Arrows are two-way because the pipeline did not curate directions.

reaction | equation | compartment | EC | gene rule | PMID
MNXR55425_i: 10-Formyltetrahydrofolate:L-methionyl-tRNA N-formyltransferase | (6S)-5,6,7,8-tetrahydrofolate + N-formylmethionyl-tRNA(fMet) <=> 10-formyltetrahydrofolate(2-) + Met-tRNA(Met) | intracellular | 2.1.2.9 | SGRA_3476 | -
MNXR48613_i: L-Methionine:tRNAMet ligase (AMP-forming) | H(+) + diphosphate(3-) + AMP + Met-tRNA(Met) <=> ATP + L-methionine zwitterion + tRNA(Met) | intracellular | 6.1.1.10 | SGRA_3176 | -
MNXR48752_i: L-glutamate:tRNA(Glu) ligase (AMP-forming) | ATP + L-glutamate + tRNA(Glu) <=> diphosphate(3-) + AMP + L-glutamyl-tRNA(Glu) | intracellular | 6.1.1.17, 6.1.1.24 | SGRA_2191 | -
MNXR48610_i: L-Isoleucine:tRNA(Ile) ligase (AMP-forming) | H(+) + diphosphate(3-) + AMP + L-isoleucyl-tRNA(Ile) <=> L-isoleucine zwitterion + ATP + tRNA(Ile) | intracellular | 6.1.1.5 | SGRA_1497 | -
MNXR48605_i: L-Asparagine:tRNA(Asn) ligase (AMP-forming) | H(+) + diphosphate(3-) + AMP + Asn-tRNA(Asn) <=> L-asparagine zwitterion + ATP + tRNA(Asn) | intracellular | 6.1.1.22 | SGRA_1960 | -
MNXR48609_i: L-Histidine:tRNA(His) ligase (AMP-forming) | H(+) + diphosphate(3-) + AMP + L-histidyl-tRNA(His) <=> L-histidine zwitterion + ATP + tRNA(His) | intracellular | 6.1.1.21 | SGRA_2363 | -
MNXR48614_i: L-Phenylalanine:tRNA(Ala) ligase (AMP-forming) | H(+) + diphosphate(3-) + AMP + L-phenylalanyl-tRNA(Phe) <=> ATP + tRNA(Phe) + L-phenylalanine | intracellular | 6.1.1.20 | SGRA_2085 or SGRA_2784 | -
MNXR48603_i: L-Arginine:tRNA(Arg) ligase (AMP-forming) | 2 H(+) + diphosphate(3-) + AMP + Arg-tRNA(Arg) <=> ATP + L-argininium(1+) + tRNA(Arg) | intracellular | 6.1.1.19 | SGRA_4164 | -
MNXR35885_i: L-Glutamine:tRNA(Gln) ligase (AMP-forming) | H(+) + diphosphate(3-) + AMP + Gln-tRNA(Gln) <=> ATP + L-glutamine zwitterion + tRNA(Gln) | intracellular | 6.1.1.18 | SGRA_1652 | -
MNXR55176_i: L-Cysteine:tRNA(Cys) ligase (AMP-forming) | H(+) + ATP + L-cysteine zwitterion + tRNA(Cys) <=> diphosphate(3-) + AMP + L-cysteinyl-tRNA(Cys) | intracellular | 6.1.1.16 | SGRA_0906 | -
MNXR48608_i: glycine:tRNA(Gly) ligase (AMP-forming) | H(+) + diphosphate(3-) + AMP + glycyl-tRNA(Gly) <=> glycine + ATP + tRNA(Gly) | intracellular | 6.1.1.14 | SGRA_2220 | -
MNXR55086_i: L-Aspartate:tRNA(Asp) ligase (AMP-forming) | ATP + L-aspartate(1-) + tRNA(Asp) <=> diphosphate(3-) + AMP + L-aspartyl-tRNA(Asn) | intracellular | 6.1.1.12, 6.1.1.23 | SGRA_0935 | -
MNXR48615_i: L-Serine:tRNA(Ser) ligase (AMP-forming) | H(+) + diphosphate(3-) + AMP + L-seryl-tRNA(Ser) <=> ATP + L-serine + tRNA(Ser) | intracellular | 6.1.1.11 | SGRA_1657 | -
MNXR60695_i: L-serine:tRNASec ligase (AMP-forming) | H(+) + ATP + L-serine + tRNA(Sec) <=> diphosphate(3-) + AMP + L-seryl-tRNA(Sec) | intracellular | 6.1.1.11 | SGRA_1657 | -
MNXR50045_i: L-Valine:tRNAVal ligase (AMP-forming) | H(+) + diphosphate(3-) + AMP + L-valyl-tRNA(Val) <=> L-valine zwitterion + ATP + tRNA(Val) | intracellular | 6.1.1.9 | SGRA_1908 | -
MNXR39686_i: L-Alanine:tRNA(Ala) ligase (AMP-forming) | H(+) + diphosphate(3-) + AMP + Ala-tRNA(Ala) <=> ATP + L-alanine zwitterion + tRNA(Ala) | intracellular | 6.1.1.7 | SGRA_2795 | -
MNXR55679_i: L-Lysine:tRNALys ligase (AMP-forming) | H(+) + ATP + L-lysinium(1+) + MNXM95609 <=> diphosphate(3-) + AMP + L-lysyl-tRNA(Lys) | intracellular | 6.1.1.6 | SGRA_1494 | -
MNXR48611_i: L-Leucine:tRNA(Leu) ligase (AMP-forming) | H(+) + diphosphate(3-) + AMP + Leu-tRNA(Leu) <=> L-leucine zwitterion + ATP + tRNA(Leu) | intracellular | 6.1.1.4 | SGRA_3903 | -
MNXR48616_i: L-Threonine:tRNA(Thr) ligase (AMP-forming) | H(+) + diphosphate(3-) + AMP + L-threonyl-tRNA(Thr) <=> L-threonine zwitterion + ATP + tRNA(Thr) | intracellular | 6.1.1.3 | SGRA_4054 | -
MNXR48617_i: L-Tryptophan -tRNA(Trp) ligase (AMP-forming) | H(+) + diphosphate(3-) + AMP + L-tryptophyl-tRNA(Trp) <=> ATP + tRNA(Trp) + L-tryptophan zwitterion | intracellular | 6.1.1.2 | SGRA_2260 | -
MNXR39679_i: L-Tyrosine:tRNA(Tyr) ligase (AMP-forming) | H(+) + diphosphate(3-) + AMP + L-tyrosyl-tRNA(Tyr) <=> ATP + L-tyrosine zwitterion + tRNA(Tyr) | intracellular | 6.1.1.1 | SGRA_4049 | -
MNXR39691_i: L-proline:tRNA(Pro) ligase (AMP-forming) | H(+) + diphosphate(3-) + AMP + L-prolyl-tRNA(Pro) <=> L-proline + ATP + tRNA(Pro) | intracellular | 6.1.1.15 | SGRA_2746 | -